ARACHIDONIC ACID METABOLISM in an organism or community that the file does not name
Subsystem of AUG15_reduced_model_CF_ZeLa_P8_Bio145 (LewisLabUCSD/iCHO3K), a genome-scale metabolic model of an organism or community that the file does not name. It holds 11 reactions and 15 genes.

reaction | equation | compartment | EC | gene rule | PMID
HMR_0960: GapFill-R07034 | 2 reduced glutathione + 5-hydroperoxy-6-trans-8,11,14-cis-eicosatetraenoate ⇌ h2o + oxidized glutathione + 5(s)-hete | cytosol | - | Gpx2 or Gpx7 or Gpx3 or Gpx6 or Gpx5 or Gpx1 or Gpx8 | -
RE3476C: RE3476 | NADP+ + 5(s)-hete ⇌ H+ + NADPH + 5-oxo-(6e,8z,11z,14z)-eicosatetraenoic acid | cytosol | - | Chcr2 or LOC100752270 or Chcr1 | -
HMR_0980: Carbonyl Reductase (NADPH) | NADP+ + 5,12-dihydroxy-6,8,10,14-eicosatetraenoic acid ⇌ H+ + NADPH + 5-oxo-(6e,8z,11z,14z)-eicosatetraenoic acid | cytosol | - | LOC100771290 or Cbr3 | -
RE3526C: RE3526 | o2 + 2 5-oxo-(6e,8z,11z,14z)-eicosatetraenoic acid → 2 5-oxo-12(s)-hydroxy-eicosa-6e,8z,10e,14z-tetraenoate | cytosol | - | Alox12 | -
RE3470C: RE3470 | NADP+ + 5,12-dihydroxy-6,8,10,14-eicosatetraenoic acid ⇌ H+ + NADPH + 5-oxo-12(s)-hydroxy-eicosa-6e,8z,10e,14z-tetraenoate | cytosol | - | Chcr2 or LOC100752270 or Chcr1 | -
HMR_1033: Arachidonate:Oxygen 12-Oxidoreductase | o2 + arachidonic acid → 12(S)-HPETE | endoplasmic reticulum | - | Alox12 | -
HMR_1049: Glutathione Peroxidase | 12(S)-HPETE ⇌ (5z,9e,14z)-(8xi,11r,12s)-11,12-epoxy-8-hydroxyicosa-5,9,14-trienoate | endoplasmic reticulum | - | Gpx7 or Prdx6 or Gpx8 or Gpx4 or Gpx2 or Gpx6 or Gpx3 or Gpx5 or Gpx1 | -
HMR_1034: Arachidonate:Oxygen 12-Oxidoreductase | o2 + arachidonic acid → 12(S)-HPETE | peroxisome | - | Alox12 | -
HMR_1048: Glutathione Peroxidase | 12(S)-HPETE ⇌ (5z,9e,14z)-(8xi,11r,12s)-11,12-epoxy-8-hydroxyicosa-5,9,14-trienoate | peroxisome | - | Gpx7 or Prdx6 or Gpx8 or Gpx4 or Gpx2 or Gpx6 or Gpx3 or Gpx5 or Gpx1 | -
RE3520C: RE3520 | 12(S)-HPETE ⇌ (5z,9e,14z)-(8xi,11r,12s)-11,12-epoxy-8-hydroxyicosa-5,9,14-trienoate | cytosol | - | Gpx4 | -
RE3520E: RE3520 | 12(S)-HPETE ⇌ (5z,9e,14z)-(8xi,11r,12s)-11,12-epoxy-8-hydroxyicosa-5,9,14-trienoate | extracellular space | - | Gpx5 or Gpx6 or Gpx7 or Gpx3 | -

Genes: Gpx2, Gpx7, Gpx3, Gpx6, Gpx5, Gpx1, Gpx8, LOC100771290, Cbr3, Alox12, Prdx6, Gpx4, Chcr2, LOC100752270, Chcr1